# Homologous recombination - Pseudoalteromonas sp. SD03
KEGG pathway pssd03440
Organism: Pseudoalteromonas sp. SD03 (Prokaryotes > Bacteria > other Gammaproteobacteria > Pseudoalteromonas)
Projected from a reference pathway through KEGG orthologs, so not all of it need apply to this organism.
Only part of this genome's gene assignments is listed here.
Class: Genetic Information Processing > Replication and repair

[Genes]
recG (ABZP26_15055): ATP-dependent DNA helicase RecG [K03655; EC 5.6.2.4]
